Aminobenzoate degradation - Sulfitobacter sp. OXR-159
KEGG pathway sulq00627
Organism: Sulfitobacter sp. OXR-159 (Prokaryotes > Bacteria > Alphaproteobacteria > Sulfitobacter)
Projected from a reference pathway through KEGG orthologs, so not all of it need apply to this organism.
Only part of this genome's gene assignments is listed here.
Class: Metabolism > Xenobiotics biodegradation and metabolism

[Reactions]
  Benzonitrile => Benzamide. Benzonitrile + H2O <=> Benzamide (R05596, EC 4.2.1.84). Catalysed by nitrile hydratase subunit alpha: nthA (T8A63_05085).
